# Triacylglycerol metabolism TG(14:1(9Z)/14:1(9Z)/18:0) (PW007736)

Organism: Saccharomyces cerevisiae S288C
Source: YMDB

## Reactions of these enzymes among the pathway's metabolites
1. DG(14:1(9Z)/18:0/0:0) + Cytidine triphosphate => PA(14:1(9Z)/18:0) + Hydrogen Ion + CDP; enzyme: CTP-dependent diacylglycerol kinase 1 (DGK1)
2. PA(14:1(9Z)/18:0) + Water => DG(14:1(9Z)/18:0/0:0) + Phosphate; enzyme: Phosphatidic acid phosphohydrolase 1 (PAH1)
3. DG(14:1(9Z)/18:0/0:0) + water => hydron + Palmitic acid + MG(14:1(9Z)/0:0/0:0); enzyme: Lipase 3 (TGL3)
4. MG(14:1(9Z)/0:0/0:0) + water => Palmitic acid + hydron + Glycerol; enzyme: Monoglyceride lipase (YJU3)

## Proteins
Diacylglycerol O-acyltransferase 1 (DGA1, YOR245C, Q08650); Probable 1-acyl-sn-glycerol-3-phosphate acyltransferase (SLC1, YDL052C, P33333); Glycerol-3-phosphate O-acyltransferase 1 (GPT1, YBL011W, P32784); Glycerol-3-phosphate O-acyltransferase 2 (GPT2, YKR067W, P36148); Lysophospholipid acyltransferase (ALE1, YOR175C, Q08548); CTP-dependent diacylglycerol kinase 1 (DGK1, YOR311C, Q12382); Sterol esterase TGL1 (TGL1, YKL140W, P34163); Lipase 2 (TGL2, YDR058C, P54857); Lipase 3 (TGL3, YMR313C, P40308); Lipase 5 (TGL5, YOR081C, Q12043); Lipase 4 (TGL4, YKR089C, P36165); Monoglyceride lipase (YJU3, YKL094W, P28321); Phosphatidic acid phosphohydrolase 1 (PAH1, YMR165C, P32567); Lysophosphatidic acid:oleoyl-CoA acyltransferase 1 (LOA1, YPR139C, Q06508)

## Metabolites
Coenzyme A; CDP; Palmitic acid; Glycerol 3-phosphate; Cytidine triphosphate; Glycerol; cerotic acid; hydron; water; phosphate; PA(16:0/16:1(9Z)); DG(14:1(9Z)/18:0/0:0); LPA(14:1(9Z)/0:0); PA(14:1(9Z)/18:0); TG(14:1(9Z)/14:1(9Z)/18:0); MG(14:1(9Z)/0:0/0:0)